# Cardiolipin Biosynthesis CL(18:1(9Z)/22:5(7Z,10Z,13Z,16Z,19Z)/16:1(9Z)/16:1(9Z)) (PW299185)

Organism: Mus musculus
Category: Metabolic
Propagated by homology from PW217797

## Reactions among these elements
1. Dihydroxyacetone phosphate + NADH => Glycerol 3-phosphate + NAD; enzyme: Glycerol-3-phosphate dehydrogenase [NAD(+)], cytoplasmic (Gpd1)
2. Oleoyl-CoA + Glycerol 3-phosphate => Coenzyme A + LysoPA(18:1(9Z)/0:0); enzyme: Glycerol-3-phosphate acyltransferase (Gpam), glycerol-3-phosphate acyltransferase
3. LysoPA(18:1(9Z)/0:0) + Clupanodonoyl-CoA => PA(18:1(9Z)/22:5(7Z,10Z,13Z,16Z,19Z)) + Coenzyme A; enzyme: 1-Acyl-sn-glycerol-3-phosphate acyltransferase epsilon (Agpat5)
4. Cytidine triphosphate + PA(18:1(9Z)/22:5(7Z,10Z,13Z,16Z,19Z)) => Pyrophosphate + CDP-DG(18:1(9Z)/22:5(7Z,10Z,13Z,16Z,19Z)); enzyme: Phosphatidate cytidylyltransferase 2 (Cds2)
5. CDP-DG(18:1(9Z)/22:5(7Z,10Z,13Z,16Z,19Z)) + Glycerol 3-phosphate => PGP(18:1(9Z)/22:5(7Z,10Z,13Z,16Z,19Z)) + Cytidine monophosphate; enzyme: CDP-diacylglycerol--glycerol-3-phosphate 3-phosphatidyltransferase, mitochondrial (Pgs1)

## Proteins
Glycerol-3-phosphate dehydrogenase [NAD(+)], cytoplasmic (Gpd1, P13707); Glycerol-3-phosphate dehydrogenase [NAD(+)], cytoplasmic (Gpd1, Q5DTS5); 1-Acyl-sn-glycerol-3-phosphate acyltransferase epsilon (Agpat5, Q9D1E8); 1-acyl-sn-glycerol-3-phosphate acyltransferase epsilon (Agpat5, Q8CGN6); Phosphatidate cytidylyltransferase 2 (Cds2, Q99L43); Phosphatidate cytidylyltransferase 2 (Cds2, Q6NSU1); CDP-diacylglycerol--glycerol-3-phosphate 3-phosphatidyltransferase, mitochondrial (Pgs1, Q8BHF7); CDP-diacylglycerol--glycerol-3-phosphate 3-phosphatidyltransferase, mitochondrial (Pgs1, Q8R4R7); Phosphatidylglycerophosphatase and protein-tyrosine phosphatase 1 (Ptpmt1, Q66GT5); Phosphatidylglycerophosphatase and protein-tyrosine phosphatase 1 (Ptpmt1, Q9D622); Glycerol-3-phosphate acyltransferase; Cardiolipin synthase

## Genes in the diagram
Gpam, Crls1

## Metabolites
CDP-DG(16:1(9Z)/16:1(9Z)); CDP-DG(18:1(9Z)/22:5(7Z,10Z,13Z,16Z,19Z)); Clupanodonoyl-CoA; Coenzyme A; Cytidine monophosphate; Cytidine triphosphate; Dihydroxyacetone phosphate; Glycerol 3-phosphate; Hydrogen Ion; LysoPA(18:1(9Z)/0:0); NAD; NADH; Oleoyl-CoA; PA(18:1(9Z)/22:5(7Z,10Z,13Z,16Z,19Z)); PG(16:0/16:0); PGP(18:1(9Z)/22:5(7Z,10Z,13Z,16Z,19Z)); Phosphate; Pyrophosphate; Water

## Description
Cardiolipin (CL) is an important component of the inner mitochondrial membrane where it constitutes about 20% of the total lipid composition. It is essential for the optimal function of numerous enzymes that are involved in mitochondrial energy metabolism (Wikipedia). Cardiolipin biosynthesis occurs mainly in the mitochondria, but there also exists an alternative synthesis route for CDP-diacylglycerol that takes place in the endoplasmic reticulum. This second route may supplement this pathway. All membrane-localized enzymes are coloured dark green in the image. First, dihydroxyacetone phosphate (or glycerone phosphate) from glycolysis is used by the cytosolic enzyme glycerol-3-phosphate dehydrogenase [NAD(+)] to synthesize sn-glycerol 3-phosphate. Second, the mitochondrial outer membrane enzyme glycerol-3-phosphate acyltransferase esterifies an acyl-group to the sn-1 position of sn-glycerol 3-phosphate to form 1-acyl-sn-glycerol 3-phosphate (lysophosphatidic acid or LPA). Third, the enzyme 1-acyl-sn-glycerol-3-phosphate acyltransferase converts LPA into phosphatidic acid (PA or 1,2-diacyl-sn-glycerol 3-phosphate) by esterifying an acyl-group to the sn-2 position of the glycerol backbone. PA is then transferred to the inner mitochondrial membrane to continue cardiolipin synthesis. Fourth, magnesium-dependent phosphatidate cytidylyltransferase catalyzes the conversion of PA into CDP-diacylglycerol. Fifth, CDP-diacylglycerol--glycerol-3-phosphate 3-phosphatidyltransferase synthesizes phosphatidylglycerophosphate (PGP). Sixth, phosphatidylglycerophosphatase and protein-tyrosine phosphatase dephosphorylates PGP to form phosphatidylglycerol (PG). Last, cardiolipin synthase catalyzes the synthesis of cardiolipin by transferring a phosphatidyl group from a second CDP-diacylglycerol to PG. It requires a divalent metal cation cofactor.